A KEGG organism pathway
Organism: Microbacterium sp. BH-3-3-3 (Prokaryotes > Bacteria > Actinomycetota > Microbacterium)
Genes are placed on KEGG's reference pathway by orthology. The organism may not use every step.

[Reaction sequence 1]
1) L-Aspartate => 4-Phospho-L-aspartate. ATP + L-Aspartate <=> ADP + 4-Phospho-L-aspartate (R00480, EC 2.7.2.4). Catalysed by aspartate kinase: BJP65_13550.
2) 4-Phospho-L-aspartate => L-Aspartate 4-semialdehyde. L-Aspartate 4-semialdehyde + Orthophosphate + NADP+ <=> 4-Phospho-L-aspartate + NADPH + H+ (R02291, EC 1.2.1.11). Catalysed by aspartate-semialdehyde dehydrogenase: BJP65_13555.
3) L-Aspartate 4-semialdehyde <=> L-Homoserine. L-Homoserine + NAD+ <=> L-Aspartate 4-semialdehyde + NADH + H+ (R01773, EC 1.1.1.3). Catalysed by homoserine dehydrogenase: BJP65_04065. Alternatively: L-Homoserine + NADP+ <=> L-Aspartate 4-semialdehyde + NADPH + H+ (R01775, EC 1.1.1.3). Catalysed by homoserine dehydrogenase: BJP65_04065.
4) L-Homoserine => O-Phospho-L-homoserine. ATP + L-Homoserine <=> ADP + O-Phospho-L-homoserine (R01771, EC 2.7.1.39). Catalysed by homoserine kinase: BJP65_04055.
5) O-Phospho-L-homoserine => L-Threonine. O-Phospho-L-homoserine + H2O <=> L-Threonine + Orthophosphate (R01466, EC 4.2.3.1). Catalysed by threonine synthase: BJP65_04060.

[Reaction sequence 2]
1) 3-Phospho-D-glycerate <=> 3-Phosphonooxypyruvate. 3-Phospho-D-glycerate + NAD+ <=> 3-Phosphonooxypyruvate + NADH + H+ (R01513, EC 1.1.1.95). Catalysed by D-3-phosphoglycerate dehydrogenase / 2-oxoglutarate reductase: BJP65_15920, BJP65_10710.
2) 3-Phosphonooxypyruvate <=> O-Phospho-L-serine. O-Phospho-L-serine + 2-Oxoglutarate <=> 3-Phosphonooxypyruvate + L-Glutamate (R04173, EC 2.6.1.52). Catalysed by phosphoserine aminotransferase: BJP65_14150.
3) O-Phospho-L-serine => L-Serine. O-Phospho-L-serine + H2O <=> L-Serine + Orthophosphate (R00582, EC 3.1.3.3). Catalysed by phosphoserine phosphatase: BJP65_02005.

[Reaction sequence 3]
1) Glycine + Lipoylprotein <=> [Protein]-S8-aminomethyldihydrolipoyllysine + CO2 (R03425, EC 1.4.4.2). Catalysed by glycine cleavage system P protein (glycine dehydrogenase): BJP65_15355.
2) [Protein]-S8-aminomethyldihydrolipoyllysine + Tetrahydrofolate <=> Dihydrolipoylprotein + 5,10-Methylenetetrahydrofolate + Ammonia (R04125, EC 2.1.2.10). Catalysed by glycine cleavage system T protein (aminomethyltransferase): BJP65_15345.
3) Dihydrolipoylprotein => Lipoylprotein. Dihydrolipoylprotein + NAD+ <=> Lipoylprotein + NADH + H+ (R03815, EC 1.8.1.4). Catalysed by dihydrolipoyl dehydrogenase: BJP65_01130, BJP65_02840.
4) From the substrate of step 2: Glycine + Tetrahydrofolate => Ammonia + 5,10-Methylenetetrahydrofolate. Glycine + Tetrahydrofolate + NAD+ <=> 5,10-Methylenetetrahydrofolate + Ammonia + CO2 + NADH + H+ (R01221, EC 1.4.1.27). Catalysed by glycine cleavage system P protein (glycine dehydrogenase): BJP65_15355; dihydrolipoyl dehydrogenase: BJP65_01130, BJP65_02840; glycine cleavage system T protein (aminomethyltransferase): BJP65_15345; glycine cleavage system H protein: BJP65_15350.

[Further reactions]
Glycine <=> L-Serine. 5,10-Methylenetetrahydrofolate + Glycine + H2O <=> Tetrahydrofolate + L-Serine (R00945, EC 2.1.2.1). Catalysed by glycine hydroxymethyltransferase: BJP65_05220.
L-Serine => Pyruvate. L-Serine <=> Pyruvate + Ammonia (R00220, EC 4.3.1.17, 4.3.1.19). Catalysed by L-serine dehydratase: BJP65_12080; threonine dehydratase: BJP65_15125.
L-Serine + L-Homocysteine => L-Cystathionine. L-Serine + L-Homocysteine <=> L-Cystathionine + H2O (R01290, EC 4.2.1.22). Catalysed by cystathionine beta-synthase: BJP65_12755.
L-Threonine <=> Glycine. L-Threonine <=> Glycine + Acetaldehyde (R00751, EC 4.1.2.48). Catalysed by threonine aldolase: BJP65_06715.
Aminoacetone => Methylglyoxal. Aminoacetone + H2O + Oxygen <=> Methylglyoxal + Ammonia + Hydrogen peroxide (R02529, EC 1.4.3.21). Catalysed by primary-amine oxidase: BJP65_05075.
Glycine <=> L-Allothreonine. L-Allothreonine <=> Glycine + Acetaldehyde (R06171, EC 4.1.2.48). Catalysed by threonine aldolase: BJP65_06715.
L-Threonine => 2-Oxobutanoate. L-Threonine <=> 2-Oxobutanoate + Ammonia (R00996, EC 4.3.1.19). Catalysed by threonine dehydratase: BJP65_15125.
L-Serine => L-Cysteine. L-Serine + Hydrogen sulfide <=> L-Cysteine + H2O (R00891, EC 4.2.1.22). Catalysed by cystathionine beta-synthase: BJP65_12755.
L-Serine => L-Tryptophan. L-Serine + Indoleglycerol phosphate <=> L-Tryptophan + D-Glyceraldehyde 3-phosphate + H2O (R02722, EC 4.2.1.20). Catalysed by tryptophan synthase alpha chain: BJP65_01635; tryptophan synthase beta chain: BJP65_01630.
D-Glycerate => 2-Phospho-D-glycerate. D-Glycerate + ATP <=> 2-Phospho-D-glycerate + ADP (R08572, EC 2.7.1.165). Catalysed by glycerate 2-kinase: BJP65_08375.
2-Phospho-D-glycerate <=> 3-Phospho-D-glycerate (R01518, EC 5.4.2.11). Catalysed by 2,3-bisphosphoglycerate-dependent phosphoglycerate mutase: BJP65_13970.

This pathway is Glycine, serine and threonine metabolism - Microbacterium sp. BH-3-3-3.
KEGG pathway mih00260
Class: Metabolism > Amino acid metabolism

[Modules complete in this genome]
Serine biosynthesis, glycerate-3P => serine (M00020)
Threonine biosynthesis, aspartate => homoserine => threonine (M00018)
Glycine cleavage system (M00621)
